Pyruvate metabolism in an organism or community that the file does not name
Subsystem of imIsor_annotated_hierarchical (weilandtd/flux-transfomer), a genome-scale metabolic model of an organism or community that the file does not name. It holds 3 reactions.
The model file names no subsystems; reactions are grouped by the subsystem or pathway that their identifiers have in BiGG, VMH, KEGG or MetaCyc, so a group may be only a fragment of its pathway.

1. Acetyl-CoA synthetase, EC 6.2.1.1
   acetate + ATP + coenzyme A → acetyl-CoA + AMP + diphosphate  (cytosol)

2. Oxaloacetate decarboxylase, EC 1.1.1.38, 1.1.1.40, 4.1.1.3
   H+ + oxaloacetate → carbon dioxide + pyruvate  (cytosol)

3. Pyruvate decarboxylase, EC 4.1.1.1
   H+ + pyruvate → acetaldehyde + carbon dioxide  (cytosol)